Glycine, serine, alanine, and threonine metabolism in Streptococcus agalactiae BSU133
Subsystem of AGORA2 Streptococcus agalactiae BSU133, a genome-scale metabolic model of Streptococcus agalactiae BSU133, version 2.01. It holds 17 reactions and 18 genes.

1. O3-Acetyl-L-serine acetate-lyase (adding 3,4-dihydroxypyridin-1-yl) (ALSAR)
   3,4-Dihydroxypyridine + O-Acetyl-L-serine ⇌ 3-(3,4-Dihydroxypyridin-1-yl)-L-alanine + Acetate + 2 H+  (cytosol)
   Genes: SAG0103_RS115770 or WP_000262516.1

2. aspartate kinase, irreversible (ASPKi)
   L-aspartate + ATP → 4-Phospho-L-aspartate + ADP  (cytosol)
   Genes: 1105233.3.267.peg

3. aspartate-semialdehyde dehydrogenase (ASAD), EC 1.2.1.11
   L-Aspartate 4-semialdehyde + NADP+ + phosphate ⇌ 4-Phospho-L-aspartate + H+ + NADPH  (cytosol)
   Genes: 1105233.3.772_2.peg
   MetaNetX MNXR832

4. choline dehydrogenase (CHOLD), EC 1.1.1.-, 1.1.1.1
   Choline + NAD+ → betaine aldehyde + H+ + NADH  (cytosol)
   Genes: SAG0103_RS114665 or QOR44_RS07990 or SAG0103_RS114660
   Rhea 33054; KEGG R08557; MetaNetX MNXR96697

5. glycine cleavage complex (GCCb), EC 2.1.2.10
   S-Aminomethyldihydrolipoylprotein + 5,6,7,8-Tetrahydrofolate → Dihydrolipolprotein + 5,10-Methylenetetrahydrofolate + Ammonium  (cytosol)
   Genes: WP_000685111.1 or SAG0103_RS114535
   MetaNetX MNXR82977

6. Glycine Hydroxymethyltransferase, Reversible (GHMT2r), EC 2.1.2.1
   L-serine + 5,6,7,8-Tetrahydrofolate ⇌ Glycine + H2O + 5,10-Methylenetetrahydrofolate  (cytosol)
   Genes: 1105233.3.753.peg
   Rhea 15484; KEGG R00945; MetaNetX MNXR100142

7. Threonine Aldolase (THRAr), EC 4.1.2.5
   L-threonine ⇌ Acetaldehyde + Glycine  (cytosol)
   Genes: 1105233.3.678.peg
   MetaNetX MNXR5055

8. glycerate dehydrogenase (GLYD), EC 1.1.1.29
   H+ + 3-hydroxypyruvate + NADH ⇌ D-glycerate + NAD+  (cytosol)
   Genes: SAG0103_RS117525 or SAG0103_RS117525 or SAG0103_RS117525
   MetaNetX MNXR2769

9. Glycerate dehydrogenase (NADP) (GLYDy), EC 1.1.1.79, 1.1.1.81
   H+ + 3-hydroxypyruvate + NADPH ⇌ D-glycerate + NADP+  (cytosol)
   Genes: SAG0103_RS117525 or SAG0103_RS117525
   MetaNetX MNXR3016

10. homoserine dehydrogenase (NADH) (HSDx), EC 1.1.1.3
   L-homoserine + NAD+ ⇌ L-Aspartate 4-semialdehyde + H+ + NADH  (cytosol)
   Genes: 1105233.3.708.peg
   MetaNetX MNXR3044

11. homoserine dehydrogenase (NADPH) (HSDy), EC 1.1.1.3
   L-homoserine + NADP+ ⇌ L-Aspartate 4-semialdehyde + H+ + NADPH  (cytosol)
   Genes: 1105233.3.708.peg
   MetaNetX MNXR3045

12. homoserine kinase (HSK), EC 2.7.1.39
   ATP + L-homoserine → ADP + H+ + O-phosphonato-L-homoserine(2-)  (cytosol)
   Genes: 1105233.3.709_6.peg
   Rhea 13988; KEGG R01771; MetaNetX MNXR100737

13. Threonine Synthase (THRS), EC 4.2.3.1
   H2O + O-phosphonato-L-homoserine(2-) → phosphate + L-threonine  (cytosol)
   Genes: 1105233.3.1214.peg
   KEGG R01466; MetaNetX MNXR104846

14. L-Threonine Deaminase (THRD_L), EC 4.3.1.19
   L-threonine → 2-Oxobutanoate + Ammonium  (cytosol)
   KEGG R00996; MetaNetX MNXR104714

15. 3-Phospho-D-glycerateNAD+ 2-oxidoreductase (PGCDr), EC 1.1.1.95
   3-Phospho-D-glycerate + NAD+ ⇌ 3-phosphonatooxypyruvate(3-) + H+ + NADH  (cytosol)
   Genes: 1105233.3.1943.peg
   MetaNetX MNXR4184

16. Phosphoserine Transaminase (PSERT), EC 2.6.1.52
   3-phosphonatooxypyruvate(3-) + L-glutamate → 2-Oxoglutarate + O-Phospho-L-serine  (cytosol)
   Genes: 1105233.3.1941_2.peg
   Rhea 14332; KEGG R04173; MetaNetX MNXR103225

17. Phosphoserine Phosphatase (L-Serine) (PSP_L), EC 3.1.3.3
   H2O + O-Phospho-L-serine → phosphate + L-serine  (cytosol)
   Genes: 1105233.3.1395_4.peg
   Rhea 21211; KEGG R00582; MetaNetX MNXR103260

Genes: SAG0103_RS115770, WP_000262516.1, 1105233.3.772_2.peg, 1105233.3.267.peg, SAG0103_RS114665, QOR44_RS07990, SAG0103_RS114660, WP_000685111.1, SAG0103_RS114535, 1105233.3.753.peg, SAG0103_RS117525, 1105233.3.708.peg, 1105233.3.709_6.peg, 1105233.3.1943.peg, 1105233.3.1941_2.peg, 1105233.3.1395_4.peg, 1105233.3.678.peg, 1105233.3.1214.peg